One carbon pool by folate in Oscillospiraceae bacterium
Subsystem of 1898205.8 (emmamglass/ProbioticsAndWomensHealth), a genome-scale metabolic model of Oscillospiraceae bacterium. It holds 8 reactions and 9 genes.
The model file names no subsystems; reactions are grouped by the subsystem or pathway that their identifiers have in BiGG, VMH, KEGG or MetaCyc, so a group may be only a fragment of its pathway.
Identifiers like rbp:B6259_02900 are KEGG genes, often of other species, which seem to stand in for this genome's matching genes.

- 5-Formyltetrahydrofolate + ATP → ADP + Phosphate + 5-10-Methenyltetrahydrofolate in the cytosol. 5-Formyltetrahydrofolate Cyclo-Ligase (EC 6.3.3.2), encoded by rbp:B6259_02900.
- H+ + 10-Formyltetrahydrofolate ⇌ 5-10-Methenyltetrahydrofolate + H2O in the cytosol. Methenyltetrahydrofolate Cyclohydrolase (EC 3.5.4.9), encoded by capr:EQM14_08015.
- NADPH + 5-10-Methenyltetrahydrofolate ⇌ NADP + 5-10-Methylenetetrahydrofolate in the cytosol. Methylenetetrahydrofolate Dehydrogenase (Nadp+) (EC 1.5.1.5), encoded by capr:EQM14_08015.
- NADH + H+ + 5-10-Methylenetetrahydrofolate ⇌ NAD + 5-Methyltetrahydrofolate in the cytosol. 5-Methyltetrahydrofolate:Nad+ Oxidoreductase (EC 1.5.1.20), encoded by gpa:GPA_07170 or hsd:SD1D_0249.
- NADPH + H+ + 5-10-Methylenetetrahydrofolate ⇌ NADP + 5-Methyltetrahydrofolate in the cytosol. 5,10-methylenetetrahydrofolate reductase (FADH)-(NADP) (EC 1.5.1.20), encoded by gpa:GPA_07170 or hsd:SD1D_0249.
- 2 H+ + Tetrahydrofolate + N-Formyl-GAR ⇌ GAR + H2O + 5-10-Methenyltetrahydrofolate in the cytosol. N2-Formyl-N1-(5-phospho-D-ribosyl)glycinamide formyltransferase (EC 2.1.2.2), encoded by rch:RUM_18630.
- 10-Formyltetrahydrofolate + L-Methionyl-tRNA ⇌ N-Formylmethionyl-tRNA + H+ + Tetrahydrofolate in the cytosol. 10-Formyltetrahydrofolate:L-methionyl-tRNA N-formyltransferase (EC 2.1.2.9), encoded by tmr:Tmar_0918 or rus:RBI_I01007.
- ATP + Formate + Tetrahydrofolate ⇌ ADP + Phosphate + 10-Formyltetrahydrofolate in the cytosol. Formate--Tetrahydrofolate Ligase (EC 6.3.4.3), encoded by asac:ATHSA_0965 or ruk:A4V00_17915.

Genes: tmr:Tmar_0918, rus:RBI_I01007, capr:EQM14_08015, rch:RUM_18630, asac:ATHSA_0965, ruk:A4V00_17915, gpa:GPA_07170, hsd:SD1D_0249, rbp:B6259_02900